One subsystem of Citrobacter koseri ATCC BAA-895 (cgj-tang/MAMBO_MCMC_run), a genome-scale metabolic model of Citrobacter koseri: 5 reactions and 4 genes.
The model file names no subsystems; reactions are grouped by the subsystem or pathway that their identifiers have in BiGG, VMH, KEGG or MetaCyc, so a group may be only a fragment of its pathway.

reaction | equation | compartment | EC | gene rule | PMID
(5-Glutamyl)-peptide:amino-acid 5-glutamyltransferase | L-3-Cyanoalanine + L-glutamate(1-) <-> gamma-Glutamyl-beta-cyanoalanine + H2O | cytosol | 2.3.2.2 | 6666666.58943.peg.4189 [g38] | -
(5-Glutamyl)-peptide:amino-acid 5-glutamyltransferase | L-3-Cyanoalanine + L-glutamate(1-) + H+ -> gamma-Glutamyl-3-aminopropiononitrile + CO2 + H2O | cytosol | 2.3.2.2 | 6666666.58943.peg.4189 [g38] | -
Gamma-glutamyltransferase | L-cysteinylglycine + L-glutamate(1-) -> Reduced glutathione + H2O | cytosol | 2.3.2.2 | 6666666.58943.peg.4189 [g38] | -
glutathione peroxidase | 2 Reduced glutathione + Hydrogen peroxide -> Oxidized glutathione + 2 H2O | cytosol | 1.11.1.9 | 6666666.58943.peg.1501 [g582] | -
glutathione disulfide reductase | 2 Reduced glutathione + NADP+ <-> Oxidized glutathione + H+ + NADPH | cytosol | 1.8.1.7 | 6666666.58943.peg.2812 [g583] or 6666666.58943.peg.4264 [g584] | -

Subsystem: Glutathione metabolism